Pathway: Nucleotide metabolism - Acetobacter orientalis
KEGG pathway aot01232
Organism: Acetobacter orientalis (Prokaryotes > Bacteria > Alphaproteobacteria > Acetobacter)
Projected from a reference pathway through KEGG orthologs, so not all of it need apply to this organism.
Class: Pathway map

[Deoxyribonucleotide biosynthesis, ADP/GDP/CDP/UDP => dATP/dGTP/dCTP/dUTP (module M00053, complete in this genome)]
1. ADP => dADP. dADP + Thioredoxin disulfide + H2O <=> Thioredoxin + ADP (R02017, EC 1.17.4.1). Catalysed by ribonucleoside-diphosphate reductase alpha chain: AcetOri_orf00172, AcetOri_orf00173; ribonucleoside-diphosphate reductase beta chain: AcetOri_orf00174.
2. dADP <=> dATP. ATP + dADP <=> ADP + dATP (R01137, EC 2.7.4.6). Catalysed by nucleoside-diphosphate kinase: AcetOri_orf04539.
3. New starting compound: GDP => dGDP. dGDP + Thioredoxin disulfide + H2O <=> GDP + Thioredoxin (R02019, EC 1.17.4.1). Catalysed by ribonucleoside-diphosphate reductase alpha chain: AcetOri_orf00172, AcetOri_orf00173; ribonucleoside-diphosphate reductase beta chain: AcetOri_orf00174.
4. dGDP <=> dGTP. ATP + dGDP <=> ADP + dGTP (R01857, EC 2.7.4.6). Catalysed by nucleoside-diphosphate kinase: AcetOri_orf04539.
5. New starting compound: CDP => dCDP. dCDP + Thioredoxin disulfide + H2O <=> Thioredoxin + CDP (R02024, EC 1.17.4.1). Catalysed by ribonucleoside-diphosphate reductase alpha chain: AcetOri_orf00172, AcetOri_orf00173; ribonucleoside-diphosphate reductase beta chain: AcetOri_orf00174.
6. dCDP <=> dCTP. ATP + dCDP <=> ADP + dCTP (R02326, EC 2.7.4.6). Catalysed by nucleoside-diphosphate kinase: AcetOri_orf04539.
7. New starting compound: UDP <=> dUDP. dUDP + Thioredoxin disulfide + H2O <=> Thioredoxin + UDP (R02018, EC 1.17.4.1). Catalysed by ribonucleoside-diphosphate reductase alpha chain: AcetOri_orf00172, AcetOri_orf00173; ribonucleoside-diphosphate reductase beta chain: AcetOri_orf00174.
8. dUDP <=> dUTP. ATP + dUDP <=> ADP + dUTP (R02331, EC 2.7.4.6). Catalysed by nucleoside-diphosphate kinase: AcetOri_orf04539.

[Pyrimidine deoxyribonucleotide biosynthesis, UDP => dTTP (module M00938, complete in this genome)]
1. UDP <=> dUDP. Reaction R02018 (AcetOri_orf00172, AcetOri_orf00173, AcetOri_orf00174), as in step 7 of module M00053.
2. dUDP <=> dUTP. Reaction R02331 (AcetOri_orf04539), as in step 8 of module M00053.
3. dUTP => dUMP. dUTP + H2O <=> dUMP + Diphosphate (R02100, EC 3.6.1.23). Catalysed by dUTP diphosphatase: AcetOri_orf00481.
4. dUMP => dTMP. 5,10-Methylenetetrahydrofolate + dUMP + NADPH + H+ <=> Tetrahydrofolate + dTMP + NADP+ (R06613, EC 2.1.1.148). Catalysed by thymidylate synthase (FAD): AcetOri_orf02661.
5. dTMP => dTDP. ATP + dTMP <=> ADP + dTDP (R02094, EC 2.7.4.9). Catalysed by dTMP kinase: AcetOri_orf00331.
6. dTDP <=> dTTP. ATP + dTDP <=> ADP + dTTP (R02093, EC 2.7.4.6). Catalysed by nucleoside-diphosphate kinase: AcetOri_orf04539.

[Guanine ribonucleotide biosynthesis, IMP => GDP,GTP (module M00050, complete in this genome)]
1. IMP => Xanthosine 5'-phosphate. IMP + NAD+ + H2O <=> Xanthosine 5'-phosphate + NADH + H+ (R01130, EC 1.1.1.205). Catalysed by IMP dehydrogenase: AcetOri_orf00802.
2. Xanthosine 5'-phosphate => GMP. ATP + Xanthosine 5'-phosphate + Ammonia <=> AMP + Diphosphate + GMP (R01230, EC 6.3.5.2). Catalysed by GMP synthase (glutamine-hydrolysing): AcetOri_orf02190. Alternatively: ATP + Xanthosine 5'-phosphate + L-Glutamine + H2O <=> AMP + Diphosphate + GMP + L-Glutamate (R01231, EC 6.3.5.2). Catalysed by GMP synthase (glutamine-hydrolysing): AcetOri_orf02190.
3. GMP <=> GDP. ATP + GMP <=> ADP + GDP (R00332, EC 2.7.4.8). Catalysed by guanylate kinase: AcetOri_orf01670.
4. GDP <=> GTP. ATP + GDP <=> ADP + GTP (R00330, EC 2.7.4.6). Catalysed by nucleoside-diphosphate kinase: AcetOri_orf04539.

[Pyrimidine ribonucleotide biosynthesis, UMP => UDP/UTP,CDP/CTP (module M00052, complete in this genome)]
1. UMP <=> UDP. ATP + UMP <=> ADP + UDP (R00158, EC 2.7.4.22). Catalysed by uridylate kinase: AcetOri_orf01741.
2. UDP <=> UTP. ATP + UDP <=> ADP + UTP (R00156, EC 2.7.4.6). Catalysed by nucleoside-diphosphate kinase: AcetOri_orf04539.
3. UTP => CTP. ATP + UTP + Ammonia <=> ADP + Orthophosphate + CTP (R00571, EC 6.3.4.2). Catalysed by CTP synthase: AcetOri_orf00464. Alternatively: ATP + UTP + L-Glutamine + H2O <=> ADP + Orthophosphate + CTP + L-Glutamate (R00573, EC 6.3.4.2). Catalysed by CTP synthase: AcetOri_orf00464.
4. CTP <=> CDP. ATP + CDP <=> ADP + CTP (R00570, EC 2.7.4.6). Catalysed by nucleoside-diphosphate kinase: AcetOri_orf04539.

[Adenine ribonucleotide biosynthesis, IMP => ADP,ATP (module M00049, complete in this genome)]
1. IMP => N6-(1,2-Dicarboxyethyl)-AMP. GTP + IMP + L-Aspartate <=> GDP + Orthophosphate + N6-(1,2-Dicarboxyethyl)-AMP (R01135, EC 6.3.4.4). Catalysed by adenylosuccinate synthase: AcetOri_orf03415.
2. N6-(1,2-Dicarboxyethyl)-AMP => AMP. N6-(1,2-Dicarboxyethyl)-AMP <=> Fumarate + AMP (R01083, EC 4.3.2.2). Catalysed by adenylosuccinate lyase: AcetOri_orf00433.
3. AMP <=> ADP. ATP + AMP <=> 2 ADP (R00127, EC 2.7.4.3). Catalysed by adenylate kinase: AcetOri_orf05038.
4. ADP <=> ATP. ATP + NDP <=> ADP + Nucleoside triphosphate (R00331, EC 2.7.4.6). Catalysed by nucleoside-diphosphate kinase: AcetOri_orf04539.

[Guanine ribonucleotide degradation, GMP => Urate (module M00959, partly present)]
1. GMP => Guanosine. Reaction R01227. No gene is listed for this step.
2. Guanosine <=> Guanine. Guanosine + Orthophosphate <=> Guanine + alpha-D-Ribose 1-phosphate (R02147, EC 2.4.2.1). Catalysed by purine-nucleoside/S-methyl-5'-thioadenosine phosphorylase / adenosine deaminase: AcetOri_orf01911.
3. Guanine => Xanthine. Guanine + H2O <=> Xanthine + Ammonia (R01676, EC 3.5.4.3). Catalysed by guanine deaminase: AcetOri_orf04915.
4. Xanthine => Urate. Reaction R02103 or R02107. No gene is listed for this step.

[Further reactions]
Adenosine => Inosine. Adenosine + H2O <=> Inosine + Ammonia (R01560, EC 3.5.4.4). Catalysed by adenosine deaminase: AcetOri_orf02205; purine-nucleoside/S-methyl-5'-thioadenosine phosphorylase / adenosine deaminase: AcetOri_orf01911.
Inosine <=> Hypoxanthine. Inosine + Orthophosphate <=> Hypoxanthine + alpha-D-Ribose 1-phosphate (R01863, EC 2.4.2.1). Catalysed by purine-nucleoside/S-methyl-5'-thioadenosine phosphorylase / adenosine deaminase: AcetOri_orf01911.
Adenine <=> AMP. AMP + Diphosphate <=> Adenine + 5-Phospho-alpha-D-ribose 1-diphosphate (R00190, EC 2.4.2.7). Catalysed by adenine phosphoribosyltransferase: AcetOri_orf03210.
dGTP => Deoxyguanosine. dGTP + H2O <=> Deoxyguanosine + Triphosphate (R01856, EC 3.1.5.1). Catalysed by dGTPase: AcetOri_orf01880.
Guanine => GMP. GMP + Diphosphate <=> Guanine + 5-Phospho-alpha-D-ribose 1-diphosphate (R01229, EC 2.4.2.22). Catalysed by xanthine phosphoribosyltransferase: AcetOri_orf01253.
dGMP <=> dGDP. ATP + dGMP <=> ADP + dGDP (R02090, EC 2.7.4.8). Catalysed by guanylate kinase: AcetOri_orf01670.
Uracil => UMP. UMP + Diphosphate <=> Uracil + 5-Phospho-alpha-D-ribose 1-diphosphate (R00966, EC 2.4.2.9). Catalysed by uracil phosphoribosyltransferase: AcetOri_orf01258.
CMP <=> CDP. ATP + CMP <=> ADP + CDP (R00512, EC 2.7.4.25). Catalysed by CMP/dCMP kinase: AcetOri_orf03138.
dUMP => dUDP. ATP + dUMP <=> ADP + dUDP (R02098, EC 2.7.4.9). Catalysed by dTMP kinase: AcetOri_orf00331.
dCMP <=> dCDP. ATP + dCMP <=> ADP + dCDP (R01665, EC 2.7.4.25). Catalysed by CMP/dCMP kinase: AcetOri_orf03138.
dCTP => dUTP. dCTP + H2O <=> dUTP + Ammonia (R02325, EC 3.5.4.13). Catalysed by dCTP deaminase: AcetOri_orf02078.
dTTP => dTMP. dTTP + H2O <=> dTMP + Diphosphate (R11323, EC 3.6.1.9, 3.6.1.-). Catalysed by nucleoside triphosphate diphosphatase: AcetOri_orf03589; nucleoside triphosphate pyrophosphatase: AcetOri_orf03028, AcetOri_orf04375.
Adenosine <=> Adenine. Adenosine + Orthophosphate <=> Adenine + alpha-D-Ribose 1-phosphate (R01561, EC 2.4.2.1). Catalysed by purine-nucleoside/S-methyl-5'-thioadenosine phosphorylase / adenosine deaminase: AcetOri_orf01911.
Xanthine => Xanthosine 5'-phosphate. Xanthosine 5'-phosphate + Diphosphate <=> Xanthine + 5-Phospho-alpha-D-ribose 1-diphosphate (R02142, EC 2.4.2.22). Catalysed by xanthine phosphoribosyltransferase: AcetOri_orf01253.
ATP => AMP. ATP + H2O <=> AMP + Diphosphate (R00087, EC 3.6.1.9). Catalysed by nucleoside triphosphate diphosphatase: AcetOri_orf03589.
GTP => GMP. GTP + H2O <=> GMP + Diphosphate (R00426, EC 3.6.1.9). Catalysed by nucleoside triphosphate diphosphatase: AcetOri_orf03589.
UTP => UMP. UTP + H2O <=> UMP + Diphosphate (R00662, EC 3.6.1.9, 3.6.1.-). Catalysed by nucleoside triphosphate diphosphatase: AcetOri_orf03589; nucleoside triphosphate pyrophosphatase: AcetOri_orf03028, AcetOri_orf04375.
CTP => CMP. CTP + H2O <=> CMP + Diphosphate (R00515, EC 3.6.1.9, 3.6.1.-). Catalysed by nucleoside triphosphate diphosphatase: AcetOri_orf03589; nucleoside triphosphate pyrophosphatase: AcetOri_orf03028, AcetOri_orf04375.
XTP => Xanthosine 5'-phosphate. XTP + H2O <=> Xanthosine 5'-phosphate + Diphosphate (R02720, EC 3.6.1.66). Catalysed by XTP/dITP diphosphohydrolase: AcetOri_orf03148.
dIDP <=> dITP. ATP + dIDP <=> ADP + dITP (R03530, EC 2.7.4.6). Catalysed by nucleoside-diphosphate kinase: AcetOri_orf04539.
dITP => 2'-Deoxyinosine 5'-phosphate. dITP + H2O <=> 2'-Deoxyinosine 5'-phosphate + Diphosphate (R03531, EC 3.6.1.66). Catalysed by XTP/dITP diphosphohydrolase: AcetOri_orf03148.
IDP <=> ITP. ATP + IDP <=> ADP + ITP (R00722, EC 2.7.4.6). Catalysed by nucleoside-diphosphate kinase: AcetOri_orf04539.
dAMP <=> dADP. ATP + dAMP <=> ADP + dADP (R01547, EC 2.7.4.3). Catalysed by adenylate kinase: AcetOri_orf05038.
Deoxyadenosine => Deoxyinosine. Deoxyadenosine + H2O <=> Deoxyinosine + Ammonia (R02556, EC 3.5.4.4). Catalysed by adenosine deaminase: AcetOri_orf02205.

[Modules complete in this genome]
Adenine ribonucleotide biosynthesis, IMP => ADP,ATP (M00049)
Guanine ribonucleotide biosynthesis, IMP => GDP,GTP (M00050)
Pyrimidine ribonucleotide biosynthesis, UMP => UDP/UTP,CDP/CTP (M00052)
Deoxyribonucleotide biosynthesis, ADP/GDP/CDP/UDP => dATP/dGTP/dCTP/dUTP (M00053)
Pyrimidine deoxyribonucleotide biosynthesis, UDP => dTTP (M00938)
